One subsystem of Path2Models BMID000000141460, a genome-scale metabolic model of Methanobacterium sp. (strain SWAN-1): 5 reactions and 3 genes.
The model assigns no subsystems; reactions are grouped by the KEGG pathway of their KEGG reaction, so a group may be only a fragment of its pathway. Arrows are two-way because the pipeline did not curate directions.

1. 3-Sulfo-L-alanine carboxy-lyase (taurine-forming), EC 4.1.1.-, 4.1.1.15, 4.1.1.29
   H(+) + L-cysteate(1-) <-> CO(2) + taurine  (intracellular)
   Genes: gad [MSWAN_0168]

2. 3-Sulfino-L-alanine carboxy-lyase, EC 4.1.1.15, 4.1.1.29
   H(+) + 3-sulfino-L-alanine <-> CO(2) + hypotaurine zwitterion  (intracellular)
   Genes: gad [MSWAN_0168]

3. L-glutamate:NAD+ oxidoreductase (deaminating), EC 1.4.1.2, 1.4.1.3, 1.4.1.4
   H2O + NAD(+) + L-glutamate <-> H(+) + NADH(2-) + NH4(+) + 2-oxoglutarate  (intracellular)
   Genes: MSWAN_RS07615 [MSWAN_1534]

4. ATP:acetate phosphotransferase, EC 2.7.2.1, 2.7.2.15
   acetyl phosphate(2-) + ADP <-> acetate + ATP  (intracellular)

5. acetyl-CoA:phosphate acetyltransferase, EC 2.3.1.8
   CoA + acetyl phosphate(2-) <-> acetyl-CoA(4-) + phosphate  (intracellular)
   Genes: MetaCyc_GHW8_1613_MONOMER

Genes: gad, MSWAN_RS07615, MetaCyc_GHW8_1613_MONOMER

Subsystem: Taurine and hypotaurine metabolism